One subsystem of AGORA2 Escherichia coli 536, a genome-scale metabolic model of Escherichia coli 536, version 2.01: 5 reactions and 8 genes.

1. Propanoate:CoA ligase (AMP-forming) irreversible
   ATP + H+ + Propionate → Propinol adenylate + Diphosphate  (cytosol)
   Genes: WP_000078223.1 or ECP_RS21925

2. Propinol Adenylate:Coa Ligase (AMP-Forming) Ec:6.2.1.17 Ec:6.2.1.1
   Propinol adenylate + CoA ⇌ AMP + H+ + Propanoyl-CoA  (cytosol)
   Genes: ECP_RS21925 or WP_000078223.1
   MetaNetX MNXR5630

3. ATP:(R)-Glycerate 3-Phosphotransferase Ec:2.7.1.31
   ATP + D-glycerate → 3-Phospho-D-glycerate + ADP + H+  (cytosol)
   Genes: (WP_001298339.1 or ECP_RS02855) or (ECP_RS08070 or WP_001296097.1 or ECP_RS12460)
   MetaNetX MNXR2756

4. Isocitrate:NADP+ Oxidoreductase (Decarboxylating) Ec:1.1.1.42
   Isocitrate + NADP+ ⇌ oxalatosuccinate(3-) + H+ + NADPH  (cytosol)
   Genes: ECP_RS05735
   KEGG R01899; MetaNetX MNXR105340

5. Oxalosuccinate:NADP+ Oxidoreductase (Decarboxylating) Ec:1.1.1.42
   oxalatosuccinate(3-) + H+ → 2-Oxoglutarate + CO2  (cytosol)
   Genes: ECP_RS05735
   KEGG R00268; MetaNetX MNXR105305

Subsystem: Unassigned